Cysteine and methionine metabolism in Erwinia amylovora (strain ATCC 49946 / CCPPB 0273 / Ea273 / 27-3)
Subsystem of Path2Models BMID000000140646, a genome-scale metabolic model of Erwinia amylovora (strain ATCC 49946 / CCPPB 0273 / Ea273 / 27-3). It holds 47 reactions and 52 genes.
The model assigns no subsystems; reactions are grouped by the KEGG pathway of their KEGG reaction, so a group may be only a fragment of its pathway. Arrows are two-way because the pipeline did not curate directions.

reaction | equation | compartment | EC | gene rule | PMID
MNXR861_i: ATP:L-aspartate 4-phosphotransferase | ATP + L-aspartate(1-) ⇌ 4-phosphonato-L-aspartic acid(2-) + ADP | intracellular | 2.7.2.4 | EAM_0134 or EAM_0253 or EAM_0642 or MetaCyc_GJAV_139_MONOMER or MetaCyc_GJAV_282_MONOMER or MetaCyc_GJAV_679_MONOMER | -
MNXR832_i: L-Aspartate-4-semialdehyde:NADP+ oxidoreductase (phosphorylating) | H(+) + 4-phosphonato-L-aspartic acid(2-) + NADPH ⇌ L-aspartate 4-semialdehyde + NADP(+) + phosphate | intracellular | 1.2.1.11 | EAM_3273 or MetaCyc_GJAV_3372_MONOMER | -
MNXR3044_i: L-Homoserine:NAD+ oxidoreductase | H(+) + NADH(2-) + L-aspartate 4-semialdehyde ⇌ L-homoserine zwitterion + NAD(+) | intracellular | 1.1.1.3 | EAM_0134 or EAM_0642 | -
MNXR3045_i: L-homoserine:NADP+ oxidoreductase | H(+) + L-aspartate 4-semialdehyde + NADPH ⇌ L-homoserine zwitterion + NADP(+) | intracellular | 1.1.1.3 | EAM_0134 or EAM_0642 or MetaCyc_GJAV_139_MONOMER or MetaCyc_GJAV_679_MONOMER | -
MNXR3051_i: Succinyl-CoA:L-homoserine O-succinyltransferase | CoA + O-succinyl-L-homoserinate(1-) ⇌ L-homoserine zwitterion + succinyl-CoA(5-) | intracellular | 2.3.1.46 | EAM_0250 | -
MNXR3469_i: S-methyl-5-thio-D-ribulose-1-phosphate hydro-lyase | H2O + 5-(methylsulfanyl)-2,3-dioxopentyl phosphate(2-) ⇌ S-methyl-5-thio-D-ribulose 1-phosphate(2-) | intracellular | 4.2.1.109 | EAM_0885 | -
MNXR3650_i: 5-Methylthio-5-deoxy-D-ribose-1-phosphate ketol-isomerase | S-methyl-5-thio-alpha-D-ribose 1-phosphate(2-) ⇌ S-methyl-5-thio-D-ribulose 1-phosphate(2-) | intracellular | 5.3.1.23 | EAM_0888 | -
MNXR55736_i: ATP:S5-methyl-5-thio-D-ribose 1-phosphotransferase | H(+) + S-methyl-5-thio-alpha-D-ribose 1-phosphate(2-) + ADP ⇌ ATP + 5-S-methyl-5-thio-alpha-D-ribofuranose | intracellular | 2.7.1.100 | EAM_0889 or MetaCyc_GJAV_933_MONOMER | -
MNXR55735_i: Methylthioadenosine methylthioribohydrolase | adenine + 5-S-methyl-5-thio-alpha-D-ribofuranose ⇌ 5'-S-methyl-5'-thioadenosine + H2O | intracellular | 3.2.2.16, 3.2.2.9 | EAM_0812 or MetaCyc_GJAV_849_MONOMER | -
MNXR4892_i: S-adenosylmethioninamine:putrescine 3-aminopropyltransferase | H(+) + spermidine(3+) + 5'-S-methyl-5'-thioadenosine ⇌ putrescine + S-adenosylmethioninaminium | intracellular | 2.5.1.16 | EAM_0775 or MetaCyc_GJAV_812_MONOMER | -
MNXR484_i: S-adenosyl-L-methionine carboxy-lyase [(5-deoxy-5-adenosyl)(3-aminopropyl)methylsulfonium-forming] | H(+) + S-adenosyl-L-methionine ⇌ CO(2) + S-adenosylmethioninaminium | intracellular | 4.1.1.50 | EAM_0774 or MetaCyc_GJAV_811_MONOMER | -
MNXR4895_i: S-adenosylmethioninamine:spermidine 3-aminopropyltransferase | H(+) + 5'-S-methyl-5'-thioadenosine + spermine(4+) ⇌ spermidine(3+) + S-adenosylmethioninaminium | intracellular | 2.5.1.16, 2.5.1.22 | EAM_0775 | -
MNXR1361_i: L-cystathionine L-homocysteine-lyase (deaminating; pyruvate-forming) | H2O + L-cystathionine dizwitterion ⇌ homocysteine zwitterion + NH4(+) + pyruvate | intracellular | 4.4.1.8 | EAM_2016 or EAM_2957 or MetaCyc_GJAV_3047_MONOMER | -
MNXR7613_i: 5-Methyltetrahydropteroyltri-L-glutamate:L-homocysteine S-methyltransferase | homocysteine zwitterion + 5-methyltetrahydropteroyltri-L-glutamate(4-) ⇌ tetrahydropteroyltri-L-glutamate(4-) + L-methionine zwitterion | intracellular | 2.1.1.14 | EAM_0198 or EAM_0952 or MetaCyc_GJAV_214_MONOMER | -
MNXR32571_i: R07396 | 4-methylthio-2-oxobutanoate + L-glutamate ⇌ 2-oxoglutarate + L-methionine zwitterion | intracellular | 2.6.1.2, 2.6.1.42, 2.6.1.5, 2.6.1.57, 2.6.1.6, 2.6.1.73 | EAM_0298 | -
MNXR31786_i: L-cysteate:2-oxoglutarate aminotransferase | 2-oxoglutarate + L-cysteate(1-) ⇌ 3-sulfonatopyruvate(2-) + L-glutamate | intracellular | 2.6.1.1 | EAM_1356 or MetaCyc_GJAV_1412_MONOMER | -
MNXR54915_i: 3-sulfino-L-alanine:2-oxoglutarate aminotransferase | 2-oxoglutarate + 3-sulfino-L-alanine ⇌ 3-sulfinyl-pyruvate + L-glutamate | intracellular | 2.6.1.-, 2.6.1.1 | EAM_1356 | -
MNXR30967_i: L-Cysteine:2-oxoglutarate aminotransferase | 2-oxoglutarate + L-cysteine zwitterion ⇌ 3-mercaptopyruvate + L-glutamate | intracellular | 2.6.1.1, 2.6.1.3 | EAM_1356 | -
MNXR5885_i: 3-Mercaptopyruvate:cyanide sulfurtransferase | pyruvate + trioxidosulfanidosulfate(1-) ⇌ 3-mercaptopyruvate + HSO(3)(-) | intracellular | 2.8.1.2 | EAM_2480 | -
MNXR1357_i: L-cysteine:2-oxoglutarate aminotransferase | 2-oxoglutarate + L-cysteine zwitterion ⇌ 3-mercaptopyruvate + glutamate(1-) | intracellular | 2.6.1.1 | EAM_1356 | -
MNXR14935_i: O-acetyl-L-homoserine acetate-lyase (L-homocysteine forming) | H(+) + thioredoxin + trioxidosulfanidosulfate(1-) + O-acetyl-L-homoserine zwitterion ⇌ homocysteine zwitterion + thioredoxin disulfide + acetate + HSO(3)(-) | intracellular | 2.5.1.49 | EAM_0133 | -
MNXR30965_i: O3-acetyl-L-serine:hydrogen-sulfide 2-amino-2-carboxyethyltransferase | acetate + L-cysteine zwitterion ⇌ O-acetyl-L-serine zwitterion + hydrogen sulfide | intracellular | 2.5.1.47, 2.5.1.49, 2.5.1.65, 4.2.99.8 | EAM_2390 or EAM_2396 or MetaCyc_GJAV_2467_MONOMER or MetaCyc_GJAV_2473_MONOMER | -
MNXR4808_i: acetyl-CoA:L-serine O-acetyltransferase | CoA + O-acetyl-L-serine zwitterion ⇌ acetyl-CoA(4-) + L-serine | intracellular | 2.3.1.30 | EAM_0097 or MetaCyc_GJAV_102_MONOMER | -
MNXR4815_i: L-Serine hydro-lyase | 2-aminoacrylic acid + H2O ⇌ L-serine | intracellular | 4.3.1.17 | EAM_1964 | -
MNXR1363_i: L-serine hydro-lyase (adding homocysteine; L-cystathionine-forming) | H2O + L-cystathionine dizwitterion ⇌ homocysteine zwitterion + L-serine | intracellular | 4.2.1.22 | MetaCyc_GJAV_2467_MONOMER or MetaCyc_GJAV_2473_MONOMER | -
MNXR4623_i: S-(5-deoxy-D-ribos-5-yl)-L-homocysteine homocysteine-lyase [(4S)-4,5-dihydroxypentan-2,3-dione-forming] | homocysteine zwitterion + (S)-4,5-dihydroxypentane-2,3-dione ⇌ S-(5-deoxy-D-ribos-5-yl)-L-homocysteine zwitterion | intracellular | 4.4.1.21 | EAM_2633 or MetaCyc_GJAV_2715_MONOMER | -
MNXR579_i: S-Adenosyl-L-homocysteine homocysteinylribohydrolase | adenine + S-(5-deoxy-D-ribos-5-yl)-L-homocysteine zwitterion ⇌ S-adenosyl-L-homocysteine + H2O | intracellular | 3.2.2.9 | EAM_0812 or MetaCyc_GJAV_849_MONOMER | -
MNXR59724_i: S-Adenosyl-L-methionine:DNA (cytosine-5-)-methyltransferase | H(+) + a DNA 5-methylcytosine + S-adenosyl-L-homocysteine ⇌ DNA-Cytosines + S-adenosyl-L-methionine | intracellular | 2.1.1.37 | EAM_0060 or EAM_2080 or MetaCyc_GJAV_3608_MONOMER or MetaCyc_GJAV_309_MONOMER or MetaCyc_GJAV_907_MONOMER | -
MNXR3487_i: ATP:L-methionine S-adenosyltransferase | H2O + ATP + L-methionine zwitterion ⇌ diphosphate(3-) + S-adenosyl-L-methionine + phosphate | intracellular | 2.5.1.6 | EAM_2826 or MetaCyc_GJAV_2915_MONOMER | -
MNXR2929_i: S-Adenosyl-L-methionine:L-homocysteine S-methyltransferase | H(+) + S-adenosyl-L-homocysteine + L-methionine zwitterion ⇌ homocysteine zwitterion + S-adenosyl-L-methionine | intracellular | 2.1.1.-, 2.1.1.10 | EAM_0198 or EAM_0952 or MetaCyc_GJAV_1126_MONOMER | -
MNXR32404_i: O4-succinyl-L-homoserine:hydrogen sulfide S-(3-amino-3-carboxypropyl)transferase | O-succinyl-L-homoserinate(1-) + hydrogen sulfide ⇌ homocysteine zwitterion + succinate(2-) | intracellular | 2.5.1.-, 2.5.1.48, 4.2.99.9 | EAM_0133 | -
MNXR3495_i: 5-Methyltetrahydrofolate:L-homocysteine S-methyltransferase | L-methionine zwitterion + (6S)-5,6,7,8-tetrahydrofolate ⇌ homocysteine zwitterion + 5-methyltetrahydrofolate(2-) | intracellular | 2.1.1.13, 2.1.1.14 | EAM_0198 or EAM_0952 | -
MNXR949_i: Trimethylaminoacetate:L-homosysteine S-methyltransferase | homocysteine zwitterion + betaine ⇌ N,N-dimethylglycine zwitterion + L-methionine zwitterion | intracellular | 2.1.1.5 | EAM_0198 or EAM_0952 | -
MNXR3491_i: L-methionine methanethiol-lyase (deaminating;2-oxobutanoate-forming) | H2O + L-methionine zwitterion ⇌ NH4(+) + 2-oxobutanoate + methanethiol | intracellular | 4.4.1.11 | EAM_0782 | -
MNXR4845_i: O-Succinyl-L-homoserine succinate-lyase (deaminating; 2-oxobutanoate-forming) | H(+) + H2O + O-succinyl-L-homoserinate(1-) ⇌ 2 H(+) + NH4(+) + 2-oxobutanoate + succinate(2-) | intracellular | 2.5.1.48, 4.2.99.9 | EAM_0133 or MetaCyc_GJAV_138_MONOMER | -
MNXR1358_i: L-cystathionine cysteine-lyase (deaminating; 2-oxobutanoate-forming) | H2O + L-cystathionine dizwitterion ⇌ NH4(+) + 2-oxobutanoate + L-cysteine zwitterion | intracellular | 4.4.1.1 | MetaCyc_GJAV_2467_MONOMER | -
MNXR32753_i: L-Cysteine hydrogen-sulfide-lyase (deaminating; pyruvate-forming) | H2O + L-cysteine zwitterion ⇌ H(+) + NH4(+) + pyruvate + hydrogen sulfide | intracellular | 4.1.99.1, 4.4.1.1, 4.4.1.8 | EAM_2016 or EAM_2957 | -
MNXR30666_i: O-acetyl-L-homoserine:hydrogen sulfide S-(3-amino-3-carboxypropyl)transferase | O-acetyl-L-homoserine zwitterion + hydrogen sulfide ⇌ homocysteine zwitterion + acetate | intracellular | 2.5.1.49, 4.2.99.10, 4.2.99.8 | EAM_0133 | -
MNXR1354_i: O3-Acetyl-L-serine acetate-lyase (adding hydrogen sulfide) | H(+) + S-sulfo-L-cysteine + acetate ⇌ trioxidosulfanidosulfate(1-) + O-acetyl-L-serine zwitterion | intracellular | 2.5.1.47, 2.5.1.48 | EAM_2396 or MetaCyc_GJAV_2467_MONOMER or MetaCyc_GJAV_2473_MONOMER | -
MNXR3488_i: O-Acetyl-L-homoserine succinate-lyase (adding cysteine) | H(+) + acetate + L-cystathionine dizwitterion ⇌ L-cysteine zwitterion + O-acetyl-L-homoserine zwitterion | intracellular | 2.5.1.48, 2.5.1.49, 4.2.99.9 | EAM_0133 or MetaCyc_GJAV_138_MONOMER | -
MNXR4843_i: O-Succinyl-L-homoserine succinate-lyase (adding cysteine) | H(+) + succinate(2-) + L-cystathionine dizwitterion ⇌ L-cysteine zwitterion + O-succinyl-L-homoserinate(1-) | intracellular | 2.5.1.48, 4.2.99.9 | EAM_0133 or MetaCyc_GJAV_138_MONOMER | -
MNXR1351_i: L-Cystine L-Cysteine-lyase (deaminating) | H2O + L-cystine zwitterion ⇌ NH4(+) + pyruvate + 3-disulfanyl-L-alanine zwitterion | intracellular | 4.4.1.1, 4.4.1.8 | EAM_2016 or EAM_2957 | -
MNXR10201_i: L-Methionine:oxygen oxidoreductase (deaminating) | H2O + dioxygen + L-methionine zwitterion ⇌ NH4(+) + hydrogen peroxide + 4-methylthio-2-oxobutanoate | intracellular | 1.4.3.2 | EAM_0298 | -
MNXR57228_i: 1,2-dihydroxy-5-(methylthio)pent-1-en-3-one:oxygen oxidoreductase (formate-forming) | H(+) + 4-methylthio-2-oxobutanoate + formate ⇌ dioxygen + 1,2-dihydroxy-3-keto-5-methylthiopentene | intracellular | 1.13.11.54 | EAM_0887 | -
MNXR60401_i: 1,2-dihydroxy-5-(methylthio)pent-1-en-3-one:oxygen oxidoreductase (formate- and CO-forming) | H(+) + dioxygen + 1,2-dihydroxy-3-keto-5-methylthiopentene ⇌ H(+) + 3-(methylthio)propionate + carbon monoxide(1+) + formate | intracellular | 1.13.11.53 | EAM_0887 | -
MNXR7341_i: N-Formyl-L-methionine amidohydrolase | H2O + N-formyl-L-methioninate ⇌ formate + L-methionine zwitterion | intracellular | 3.5.1.31 | MetaCyc_GJAV_3261_MONOMER | -
MNXR57244_i: 2-hydroxy-5-(methylthio)-3-oxopent-1-enyl phosphate phosphohydrolase | H2O + 5-(methylsulfanyl)-2,3-dioxopentyl phosphate(2-) ⇌ H(+) + 1,2-dihydroxy-3-keto-5-methylthiopentene + phosphate | intracellular | 3.1.3.77, 3.1.3.87 | EAM_0886 | -

Genes: EAM_0134, EAM_0253, EAM_0642, MetaCyc_GJAV_139_MONOMER, MetaCyc_GJAV_282_MONOMER, MetaCyc_GJAV_679_MONOMER, EAM_3273, MetaCyc_GJAV_3372_MONOMER, EAM_0298, EAM_0887, EAM_0885, EAM_0888, EAM_0889, MetaCyc_GJAV_933_MONOMER, EAM_0812, MetaCyc_GJAV_849_MONOMER, EAM_0775, MetaCyc_GJAV_812_MONOMER, EAM_0774, MetaCyc_GJAV_811_MONOMER, EAM_2016, EAM_2957, MetaCyc_GJAV_3047_MONOMER, EAM_0198, EAM_0952, MetaCyc_GJAV_214_MONOMER, EAM_2826, MetaCyc_GJAV_2915_MONOMER, EAM_0060, EAM_2080, MetaCyc_GJAV_3608_MONOMER, MetaCyc_GJAV_309_MONOMER, MetaCyc_GJAV_907_MONOMER, EAM_2633, MetaCyc_GJAV_2715_MONOMER, EAM_0133, EAM_0782, EAM_0886, EAM_2390, EAM_2396, MetaCyc_GJAV_2467_MONOMER, MetaCyc_GJAV_2473_MONOMER, EAM_0097, MetaCyc_GJAV_102_MONOMER, EAM_1964, EAM_1356, MetaCyc_GJAV_1412_MONOMER, EAM_2480, EAM_0250, MetaCyc_GJAV_138_MONOMER, MetaCyc_GJAV_1126_MONOMER, MetaCyc_GJAV_3261_MONOMER